cleanWorkspace (franciscozorrilla/Chalmers-iGEM2018): Glycolysis / Gluconeogenesis
Organism: an organism or community that the file does not name
13 reactions.

- D-Glycerate 2-phosphate => H2O + Phosphoenolpyruvate in the system. enolase (EC 4.2.1.11), no gene assigned.
- ADP + Phosphoenolpyruvate => ATP + Pyruvate in the system. pyruvate kinase (EC 2.7.1.40), no gene assigned.
- NADH + Pyruvate <=> L-Lactate + NAD+ in the system. L-lactate dehydrogenase (EC 1.1.1.27), no gene assigned.
- ATP + D-Glucose => ADP + D-Glucose 6-phosphate in the system. hexokinase (D-glucose:ATP) (EC 2.7.1.2), no gene assigned.
- D-Glucose 6-phosphate => D-Fructose 6-phosphate in the system. glucose-6-phosphate isomerase (EC 5.3.1.9), no gene assigned.
- ATP + D-Fructose 6-phosphate => ADP + D-Fructose 1,6-bisphosphate in the system. phosphofructokinase (EC 2.7.1.11), no gene assigned.
- D-Fructose 1,6-bisphosphate => Dihydroxyacetone phosphate + Glyceraldehyde 3-phosphate in the system. fructose-bisphosphate aldolase (EC 4.1.2.13), no gene assigned.
- Dihydroxyacetone phosphate <=> Glyceraldehyde 3-phosphate in the system. triose-phosphate isomerase (EC 5.3.1.1), no gene assigned.
- Glyceraldehyde 3-phosphate + NAD+ + Phosphate => 3-Phospho-D-glyceroyl phosphate + NADH in the system. glyceraldehyde-3-phosphate dehydrogenase (EC 1.2.1.12), no gene assigned.
- 3-Phospho-D-glyceroyl phosphate + ADP <=> 3-Phospho-D-glycerate + ATP in the system. phosphoglycerate kinase (EC 2.7.2.3), no gene assigned.
- D-Glycerate 2-phosphate <=> 3-Phospho-D-glycerate in the system. phosphoglycerate mutase (EC 5.4.2.1), no gene assigned.
- D-Fructose 1,6-bisphosphate + H2O => D-Fructose 6-phosphate + Phosphate in the system. fructose-bisphosphatase (EC 3.1.3.11), no gene assigned.
- D-Glucose <=> beta-D-Glucose in the system. D-Glucose 1-epimerase (EC 5.1.3.3), no gene assigned.